One subsystem of Soybean_GSMM (LucianaMartins26/DielModels), a genome-scale metabolic model of an organism or community that the file does not name: 4 reactions and 4 genes.
The model file names no subsystems; reactions are grouped by the subsystem or pathway that their identifiers have in BiGG, VMH, KEGG or MetaCyc, so a group may be only a fragment of its pathway.

1. (2E,6E)-farnesyl-diphosphate diphosphate-lyase [(3R,6E)-nerolidol-forming]
   (2E,6E)-farnesyl diphosphate + H2O -> (3R,6E)-nerolidol + diphosphate  (cytosol)

2. RXN-8619
   (3R,6E)-nerolidol + NADPH + oxygen + H+ -> (3E)-4,8-dimethylnona-1,3,7-triene + but-1-en-3-one + NADP+ + 2 H2O  (cytosol)

3. rxn11885
   (2E,6E)-farnesyl diphosphate + H2O -> (3S,6E)-nerolidol + diphosphate  (cytosol)
   Genes: GN7V-57676 or GN7V-55188 or GN7V-47989 or GN7V-58990

4. RXN-11911
   (3S,6E)-nerolidol + NADPH + oxygen + H+ -> (3E)-4,8-dimethylnona-1,3,7-triene + but-1-en-3-one + NADP+ + 2 H2O  (cytosol)

Subsystem: (3E)-4,8-dimethylnona-1,3,7-triene biosynthesis I